Glyoxylate and dicarboxylate metabolism in an organism or community that the file does not name
Subsystem of iCEL1314 (WalhoutLab/eFPA), a genome-scale metabolic model of an organism or community that the file does not name. It holds 7 reactions and 6 genes.

reaction | equation | compartment | EC | gene rule | PMID
RC01334 | H2O + 2-Phosphoglycolate => Phosphate + Glycolate | cytosol | 3.1.3.18 | C53A3.2 or F44E7.2 or K09H11.7 | -
RC00475 | O2 + Glycolate => Hydrogen peroxide + Glyoxylate | cytosol | 1.1.3.15 | F41E6.5 | -
RC01393 | H+ + Hydroxypyruvate => CO2 + Glycolaldehyde | cytosol | 4.1.1.40 | unknown gene | -
RM00479 | Isocitrate <=> Succinate + Glyoxylate | mitochondrion | 4.1.3.1 | icl-1 | -
RM00472 | Acetyl-CoA + H2O + Glyoxylate => CoA + H+ + L-Malate | mitochondrion | 2.3.3.9 | icl-1 | -
RM01393 | H+ + Hydroxypyruvate => CO2 + Glycolaldehyde | mitochondrion | 4.1.1.40 | unknown gene | -
SNK0069 | 2-Phosphoglycolate => | cytosol | - | NA | -

Genes: F41E6.5, C53A3.2, F44E7.2, K09H11.7, icl-1, NA